# Aminoacyl-tRNA biosynthesis - Alteromonas sp. RW2A1
KEGG pathway altr00970
Organism: Alteromonas sp. RW2A1 (Prokaryotes > Bacteria > other Gammaproteobacteria > Alteromonas)
The steps and any description are KEGG's general ones. This genome's genes are matched to them by orthology.
Class: Genetic Information Processing > Translation

[Reactions]
* L-Tyrosine => L-Tyrosyl-tRNA(Tyr). ATP + L-Tyrosine + tRNA(Tyr) <=> AMP + Diphosphate + L-Tyrosyl-tRNA(Tyr) (R02918, EC 6.1.1.1). Catalysed by tyrosyl-tRNA synthetase: BM528_14480.
* L-Alanine => L-Alanyl-tRNA. ATP + L-Alanine + tRNA(Ala) <=> AMP + Diphosphate + L-Alanyl-tRNA (R03038, EC 6.1.1.7). Catalysed by alanyl-tRNA synthetase: BM528_09570.
* L-Arginine => L-Arginyl-tRNA(Arg). ATP + L-Arginine + tRNA(Arg) <=> AMP + Diphosphate + L-Arginyl-tRNA(Arg) (R03646, EC 6.1.1.19). Catalysed by arginyl-tRNA synthetase: BM528_09325.
* L-Asparagine => L-Asparaginyl-tRNA(Asn). ATP + L-Asparagine + tRNA(Asn) <=> AMP + Diphosphate + L-Asparaginyl-tRNA(Asn) (R03648, EC 6.1.1.22). Catalysed by asparaginyl-tRNA synthetase: BM528_07945.
* L-Asparaginyl-tRNA(Asn) => L-Aspartyl-tRNA(Asn). L-Asparaginyl-tRNA(Asn) + L-Glutamate + Orthophosphate + ADP <=> L-Aspartyl-tRNA(Asn) + L-Glutamine + ATP + H2O (R04212, EC 6.3.5.6). Catalysed by aspartyl-tRNA(Asn)/glutamyl-tRNA(Gln) amidotransferase subunit A: BM528_14440.
* L-Cysteine => L-Cysteinyl-tRNA(Cys). ATP + L-Cysteine + tRNA(Cys) <=> AMP + Diphosphate + L-Cysteinyl-tRNA(Cys) (R03650, EC 6.1.1.16). Catalysed by cysteinyl-tRNA synthetase: BM528_11465.
* L-Glutamine => Glutaminyl-tRNA. ATP + L-Glutamine + tRNA(Gln) <=> AMP + Diphosphate + Glutaminyl-tRNA (R03652, EC 6.1.1.18). Catalysed by glutaminyl-tRNA synthetase: BM528_10210.
* Glutaminyl-tRNA => L-Glutamyl-tRNA(Gln). Glutaminyl-tRNA + L-Glutamate + Orthophosphate + ADP <=> L-Glutamyl-tRNA(Gln) + L-Glutamine + ATP + H2O (R03905, EC 6.3.5.7). Catalysed by aspartyl-tRNA(Asn)/glutamyl-tRNA(Gln) amidotransferase subunit A: BM528_14440.
* Glycine => Glycyl-tRNA(Gly). ATP + Glycine + tRNA(Gly) <=> AMP + Diphosphate + Glycyl-tRNA(Gly) (R03654, EC 6.1.1.14). Catalysed by glycyl-tRNA synthetase alpha chain: BM528_00050; glycyl-tRNA synthetase beta chain: BM528_00045.
* L-Histidine => L-Histidyl-tRNA(His). ATP + L-Histidine + tRNA(His) <=> AMP + Diphosphate + L-Histidyl-tRNA(His) (R03655, EC 6.1.1.21). Catalysed by histidyl-tRNA synthetase: BM528_12660.
* L-Isoleucine => L-Isoleucyl-tRNA(Ile). ATP + L-Isoleucine + tRNA(Ile) <=> AMP + Diphosphate + L-Isoleucyl-tRNA(Ile) (R03656, EC 6.1.1.5). Catalysed by isoleucyl-tRNA synthetase: BM528_12455.
* L-Leucine => L-Leucyl-tRNA. ATP + L-Leucine + tRNA(Leu) <=> AMP + Diphosphate + L-Leucyl-tRNA (R03657, EC 6.1.1.4). Catalysed by leucyl-tRNA synthetase: BM528_06090.
* L-Lysine => L-Lysyl-tRNA. ATP + L-Lysine + tRNA(Lys) <=> AMP + Diphosphate + L-Lysyl-tRNA (R03658, EC 6.1.1.6). Catalysed by lysyl-tRNA synthetase, class II: BM528_08740.
* L-Methionine => L-Methionyl-tRNA. ATP + L-Methionine + tRNA(Met) <=> AMP + Diphosphate + L-Methionyl-tRNA (R03659, EC 6.1.1.10). Catalysed by methionyl-tRNA synthetase: metG (BM528_11375).
* L-Methionyl-tRNA + 10-Formyltetrahydrofolate <=> Tetrahydrofolate + N-Formylmethionyl-tRNA (R03940, EC 2.1.2.9). Catalysed by methionyl-tRNA formyltransferase: BM528_00115.
* L-Phenylalanine => L-Phenylalanyl-tRNA(Phe). ATP + L-Phenylalanine + tRNA(Phe) <=> AMP + Diphosphate + L-Phenylalanyl-tRNA(Phe) (R03660, EC 6.1.1.20). Catalysed by phenylalanyl-tRNA synthetase alpha chain: BM528_06630; phenylalanyl-tRNA synthetase beta chain: BM528_06625.
* L-Proline => L-Prolyl-tRNA(Pro). ATP + L-Proline + tRNA(Pro) <=> AMP + Diphosphate + L-Prolyl-tRNA(Pro) (R03661, EC 6.1.1.15). Catalysed by prolyl-tRNA synthetase: BM528_12580.
* L-Serine => L-Seryl-tRNA(Ser). ATP + L-Serine + tRNA(Ser) <=> AMP + Diphosphate + L-Seryl-tRNA(Ser) (R03662, EC 6.1.1.11). Catalysed by seryl-tRNA synthetase: BM528_05320.
* L-Threonine => L-Threonyl-tRNA(Thr). ATP + L-Threonine + tRNA(Thr) <=> AMP + Diphosphate + L-Threonyl-tRNA(Thr) (R03663, EC 6.1.1.3). Catalysed by threonyl-tRNA synthetase: BM528_06650.
* L-Tryptophan => L-Tryptophanyl-tRNA(Trp). ATP + L-Tryptophan + tRNA(Trp) <=> AMP + Diphosphate + L-Tryptophanyl-tRNA(Trp) (R03664, EC 6.1.1.2). Catalysed by tryptophanyl-tRNA synthetase: BM528_02070.
* L-Valine => L-Valyl-tRNA(Val). ATP + L-Valine + tRNA(Val) <=> AMP + Diphosphate + L-Valyl-tRNA(Val) (R03665, EC 6.1.1.9). Catalysed by valyl-tRNA synthetase: BM528_14670.
* L-Aspartate => L-Aspartyl-tRNA(Asp). tRNA(Asp) + L-Aspartate + ATP <=> L-Aspartyl-tRNA(Asp) + Diphosphate + AMP (R05577, EC 6.1.1.12). Catalysed by aspartyl-tRNA synthetase: BM528_08215.
* L-Glutamate => L-Glutamyl-tRNA(Glu). tRNA(Glu) + L-Glutamate + ATP <=> L-Glutamyl-tRNA(Glu) + Diphosphate + AMP (R05578, EC 6.1.1.17). Catalysed by glutamyl-tRNA synthetase: BM528_07785.
* L-Serine => L-Seryl-tRNA(Sec). ATP + L-Serine + tRNA(Sec) <=> AMP + Diphosphate + L-Seryl-tRNA(Sec) (R08218, EC 6.1.1.11). Catalysed by seryl-tRNA synthetase: BM528_05320.

[Other genes on the map]
* BM528_01785: tRNA-Ala [K14218]
* BM528_07780: tRNA-Ala [K14218]
* BM528_12100: tRNA-Ala [K14218]
* BM528_15085: tRNA-Ala [K14218]
* BM528_00400: tRNA-Arg [K14219]
* BM528_00520: tRNA-Arg [K14219]
* BM528_09550: tRNA-Arg [K14219]
* BM528_09555: tRNA-Arg [K14219]
* BM528_10030: tRNA-Arg [K14219]
* BM528_12555: tRNA-Arg [K14219]
* BM528_08560: tRNA-Asn [K14220]
* BM528_08565: tRNA-Asn [K14220]
* BM528_06335: tRNA-Asp [K14221]
* BM528_06340: tRNA-Asp [K14221]
* BM528_06345: tRNA-Asp [K14221]
* BM528_06350: tRNA-Asp [K14221]
* BM528_05225: tRNA-Cys [K14222]
* BM528_07040: tRNA-Gln [K14223]
* BM528_07100: tRNA-Gln [K14223]
* BM528_07110: tRNA-Gln [K14223]
* BM528_07120: tRNA-Gln [K14223]
* BM528_07765: tRNA-Glu [K14224]
* BM528_07775: tRNA-Glu [K14224]
* BM528_02375: tRNA-Gly [K14225]
* BM528_05230: tRNA-Gly [K14225]
* BM528_15745: tRNA-Gly [K14225]
* BM528_12550: tRNA-His [K14226]
* BM528_01790: tRNA-Ile [K14227]
* BM528_12095: tRNA-Ile [K14227]
* BM528_15080: tRNA-Ile [K14227]
* BM528_05220: tRNA-Leu [K14228]
* BM528_06040: tRNA-Leu [K14228]
* BM528_07095: tRNA-Leu [K14228]
* BM528_07105: tRNA-Leu [K14228]
* BM528_12545: tRNA-Leu [K14228]
* BM528_14760: tRNA-Leu [K14228]
* BM528_08145: tRNA-Lys [K14229]
* BM528_08150: tRNA-Lys [K14229]
* BM528_08155: tRNA-Lys [K14229]
* BM528_04035: tRNA-Met [K14230]
* BM528_07090: tRNA-Met [K14230]
* BM528_07115: tRNA-Met [K14230]
* BM528_10715: tRNA-Met [K14230]
* BM528_10720: tRNA-Met [K14230]
* BM528_01260: tRNA-Phe [K14231]
* BM528_11350: tRNA-Pro [K14232]
* BM528_12540: tRNA-Pro [K14232]
* BM528_12560: tRNA-Pro [K14232]
* BM528_05255: tRNA-Ser [K14233]
* BM528_08135: tRNA-Ser [K14233]
* BM528_09560: tRNA-Ser [K14233]
* BM528_02485: tRNA-Thr [K14234]
* BM528_15740: tRNA-Thr [K14234]
* BM528_15755: tRNA-Thr [K14234]
* BM528_09370: tRNA-Trp [K14235]
* BM528_16540: tRNA-Trp [K14235]
* BM528_15750: tRNA-Tyr [K14236]
* BM528_06845: tRNA-Val [K14237]
* BM528_07790: tRNA-Val [K14237]
* BM528_07795: tRNA-Val [K14237]
* BM528_07800: tRNA-Val [K14237]
